Path2Models BMID000000141830: Retinol metabolism
Organism: Rickettsia japonica (strain ATCC VR-1363 / YH)
1 reaction and 1 gene.
The model assigns no subsystems; reactions are grouped by the KEGG pathway of their KEGG reaction, so a group may be only a fragment of its pathway. Arrows are two-way because the pipeline did not curate directions.

reaction | equation | compartment | EC | gene rule | PMID
retinyl-palmitate palmitohydrolase | H2O + all-trans-retinyl palmitate <=> H(+) + palmitate + all-trans-retinol | intracellular | 3.1.1.-, 3.1.1.1, 3.1.1.13, 3.1.1.21, 3.1.1.3, 3.1.1.64 | MetaCyc_GJUC_846_MONOMER | -